EMBL GEMs Clostridium ihumii AP5: Membrane Metabolism
Organism: Clostridium ihumii AP5
9 reactions.
The model file names no subsystems; reactions are grouped by the subsystem or pathway that their identifiers have in BiGG, VMH, KEGG or MetaCyc, so a group may be only a fragment of its pathway.

1. FASm220
   3 H+ + (S)-Methylmalonyl-CoA + 2 NADPH + Arachidic acid → CO2 + CoA + H2O + 2 NADP+ + Methyl behenic acid  (cytosol)

2. FASm240
   3 H+ + (S)-Methylmalonyl-CoA + 2 NADPH + Methyl behenic acid → CO2 + CoA + H2O + 2 NADP+ + Dimethyl lignoceric acid  (cytosol)

3. FASm260
   3 H+ + (S)-Methylmalonyl-CoA + 2 NADPH + Dimethyl lignoceric acid → CO2 + CoA + H2O + 2 NADP+ + Tri-methyl hexacosanoate  (cytosol)

4. FASm280
   3 H+ + (S)-Methylmalonyl-CoA + 2 NADPH + Tri-methyl hexacosanoate → CO2 + CoA + H2O + 2 NADP+ + Tetra-methyl octacosanoate  (cytosol)

5. PDIMAS
   2 H+ + 2 Tetra-methyl octacosanoate + Phthiocerol A → 2 H2O + Phthiocerol dimycocerosate A (Mtb)  (cytosol)

6. PREPTHS
   14 H+ + 2 Malonyl-CoA + 2 (S)-Methylmalonyl-CoA + 10 NADPH + Eicosanoyl-ACP (n-C20:0) → 2 CO2 + 4 CoA + 5 H2O + 10 NADP+ + Phthiocerol precursor bound ACP  (cytosol)

7. PREPHACPH
   H2O + Phthiocerol precursor bound ACP → Acyl carrier protein + H+ + Phthiocerol precursor  (cytosol)

8. PHTHDLS
   H+ + Phthiocerol precursor → CO2 + Phthiodolone  (cytosol)

9. PHTHS
   S-Adenosyl-L-methionine + NADPH + Phthiodolone → S-Adenosyl-L-homocysteine + NADP+ + Phthiocerol A  (cytosol)